Rhodoluna (celawson87/reverseEcology): Pentose and glucuronate interconversions
Organism: an organism or community that the file does not name
4 reactions and 4 genes.
The model file names no subsystems; reactions are grouped by the subsystem or pathway that their identifiers have in BiGG, VMH, KEGG or MetaCyc, so a group may be only a fragment of its pathway.

1. L-Arabitol:NADP+ 1-oxidoreductase, EC 1.1.1.21
   NADP + L-Lyxitol <=> NADPH + H+ + L-Arabinose  (cytosol)
   Genes: Rhodoluna_CDS_2375

2. D-Xylose ketol-isomerase, EC 5.3.1.5
   Xylose <=> D-Lyxulose  (cytosol)
   Genes: Rhodoluna_CDS_1625

3. ATP:D-xylulose 5-phosphotransferase, EC 2.7.1.17
   ATP + D-Lyxulose <=> ADP + D-Xylulose5-phosphate  (cytosol)
   Genes: Rhodoluna_CDS_1624

4. UTP:alpha-D-glucose-1-phosphate uridylyltransferase, EC 2.7.7.9
   UTP + Glucose-1-phosphate <=> PPi + UDP-glucose  (cytosol)
   Genes: Rhodoluna_CDS_2638

Genes: Rhodoluna_CDS_1624, Rhodoluna_CDS_2375, Rhodoluna_CDS_1625, Rhodoluna_CDS_2638